One subsystem of KBase model GCF_001559115.1, a genome-scale metabolic model of Staphylococcus simulans: 3 reactions and 3 genes.
The model file names no subsystems; reactions are grouped by the subsystem or pathway that their identifiers have in BiGG, VMH, KEGG or MetaCyc, so a group may be only a fragment of its pathway.

- APS + trdrd → AMP + H+ + Sulfite + trdox in the cytosol. AMP,sulfite:thioredoxin-disulfide oxidoreductase(adenosine-5'-phosphosulfate-forming) (EC 1.8.4.10), encoded by AL483_RS09595.
- 3 H2O + 3 NADP + H2S ⇌ 3 NADPH + 3 H+ + Sulfite in the cytosol. hydrogen-sulfide:NADP+ oxidoreductase (EC 1.8.1.2, 1.8.2.2), encoded by AL483_RS09590 and AL483_RS09585.
- 3-phosphoadenylylsulfate + trdrd → Adenosine 3-5-bisphosphate + H+ + Sulfite + trdox in the cytosol. adenosine 3',5'-bisphosphate,sulfite:oxidized-thioredoxin oxidoreductase (3'-phosphoadenosine-5'-phosphosulfate -forming) (EC 1.8.4.8), encoded by AL483_RS09595.

Genes: AL483_RS09595, AL483_RS09590, AL483_RS09585

Subsystem: Sulfur metabolism